PlantCoreMetabolism v1.3.0 (cropsinsilico/ODE_FBA_Photosynthesis2021): citrullinebiosynthesis
Organism: an organism or community that the file does not name
6 reactions and 7 genes.

1. ARGINASE-RXN:Arginase, EC 3.5.3.1
   L-Arginine + H2O → L-ORNITHINE + Urea  (mitochondrion)
   Genes: Glyma.17G131300 or Glyma.01G140200

2. ORNITHINE-GLU-AMINOTRANSFORASE-RXN:Ornithine--oxo-acid aminotransferase, EC 2.6.1.13
   2-KETOGLUTARATE + L-ORNITHINE ⇌ L GLUTAMATE GAMMA SEMIALDEHYDE + L-Glutamate  (mitochondrion)

3. SPONTPRO-RXN:NIL
   L GLUTAMATE GAMMA SEMIALDEHYDE ⇌ H2O + L-DELTA-PYRROLINE_5-CARBOXYLATE + H+  (mitochondrion)

4. ORNCARBAMTRANSFER-RXN:Ornithine carbamoyltransferase, EC 2.1.3.3
   L-ORNITHINE + CARBAMOYL-P ⇌ H+ + L-CITRULLINE + Pi  (plastid)
   Genes: Glyma.04G030500 or Glyma.06G030600

5. GLUTKIN-RXN:Glutamate 5-kinase, EC 2.7.2.11
   0.35 aATP + L-Glutamate + 0.65 ATP → 0.09 aL-GLUTAMATE-5-P_c + 0.91 L-GLUTAMATE-5-P + 0.5 aADP + 0.5 ADP + 0.76 H+  (cytoplasm)
   Genes: Glyma.18G188000 or Glyma.14G110800 or Glyma.03G069400

6. SPONTPRO-RXN:NIL
   L-GLUTAMATE-GAMMA-SEMIALDEHYDE_c ⇌ L-DELTA1-PYRROLINE-5-CARBOXYLATE_c + H2O  (cytoplasm)